akk_GCF_023516715.1 (Zhangjyfree/fast-mic-manuscript): dTDP-N-acetylthomosamine biosynthesis
Organism: an organism or community that the file does not name
4 reactions and 3 genes.

reaction | equation | compartment | EC | gene rule | PMID
dTTP:alpha-D-glucose-1-phosphate thymidylyltransferase | Glucose-1-phosphate + TTP <=> PPi + dTDPglucose | cytosol | 2.7.7.24 | NZ_JAMGSI010000001_1_5 | -
dTDPglucose 4,6-hydro-lyase | dTDPglucose => H2O + dTDP-4-oxo-6-deoxy-D-glucose | cytosol | 4.2.1.46 | NZ_JAMGSI010000001_1_4 | -
dTDP-4-amino-4,6-dideoxy-D-galactose:2-oxoglutarate aminotransferase | 2-Oxoglutarate + dTDP-4-amino-4,6-dideoxy-D-galactose <=> L-Glutamate + dTDP-4-oxo-6-deoxy-D-glucose | cytosol | 2.6.1.59 | - | -
dTDP-4-amino-4,6-dideoxy-D-glucose acetyltransferase | Acetyl-CoA + dTDP-4-amino-4,6-dideoxy-D-galactose => H+ + CoA + dTDP-4-acetamido-4,6-dideoxy-D-galactose | cytosol | 4.6.1.12 | NZ_JAMGSI010000002_1_43 | -